Aliivibrio_sp_A31_bc75_testmultiplegenomes (TheMEMOLab/SalmonMicrobialGenomeAtlas_SMGA): Unassigned
Organism: an organism or community that the file does not name
4 reactions and 3 genes.

- Propinol adenylate + Coenzyme A <-> AMP + proton + Propanoyl-CoA in the cytosol. Propinol Adenylate:Coa Ligase (AMP-Forming) Ec:6.2.1.17 Ec:6.2.1.1, encoded by Aliivibrio_sp._A31_bc75__testmultiplegenomes.RAST.CDS.2078.
- ATP + D-glycerate -> 3-Phospho-D-glycerate + ADP + proton in the cytosol. ATP:(R)-Glycerate 3-Phosphotransferase Ec:2.7.1.31, encoded by Aliivibrio_sp._A31_bc75__testmultiplegenomes.RAST.CDS.1459.
- Isocitrate + Nicotinamide adenine dinucleotide phosphate <-> oxalatosuccinate(3-) + proton + Nicotinamide adenine dinucleotide phosphate - reduced in the cytosol. Isocitrate:NADP+ Oxidoreductase (Decarboxylating) Ec:1.1.1.42, encoded by Aliivibrio_sp._A31_bc75__testmultiplegenomes.RAST.CDS.2687.
- oxalatosuccinate(3-) + proton -> 2-Oxoglutarate + Carbon dioxide in the cytosol. Oxalosuccinate:NADP+ Oxidoreductase (Decarboxylating) Ec:1.1.1.42, encoded by Aliivibrio_sp._A31_bc75__testmultiplegenomes.RAST.CDS.2687.